AGORA2 Escherichia coli DEC14C: Lysine metabolism
Organism: Escherichia coli DEC14C
21 reactions and 24 genes.

reaction | equation | compartment | EC | gene rule | PMID
ACCOALYS2: Lysine biosynthesis AAA pathway 2/AcetylCoA to Lysine | N2-Acetyl-L-aminoadipyl-delta-phosphate + NADPH -> N2-Acetyl-L-aminoadipate semialdehyde + NADP+ + phosphate | cytosol | - | WP_000799956.1 or BD97_RS05395 or WP_001289162.1 | -
CELYSOR: N2-(D-1-carboxylethyl)-L-lysine:NADP+ oxidoreductase (L-lysine-forming) | H2O + Lysopine + NADP+ <-> H+ + L-lysine + NADPH + Pyruvate | cytosol | - | BD97_RS20820 or WP_001295331.1 | -
LYSAM: Lysine 2,3-aminomutase (EC 5.4.3.2) | L-lysine <-> (3S)-3,6-Diaminohexanoate | cytosol | 5.4.3.2 | BD97_RS01150 | -
LYSDC: lysine decarboxylase | H+ + L-lysine -> 1,5-Diaminopentane + CO2 | cytosol | 4.1.1.18 | (WP_000978647.1 or WP_001295380.1) or BD97_RS01380 or BD97_RS21775 | -
DAPAT: Cadaverine aminotranferase | 1,5-Diaminopentane + 2-Oxoglutarate -> L-glutamate + H2O + H+ + Piperideine | cytosol | - | - | -
APTNAT: 5-aminopentanoate:2-oxoglutarate aminotransferase | 5-Aminopentanoate + 2-Oxoglutarate <-> L-glutamate + 5-Oxopentanoate | cytosol | 2.6.1.48 | - | -
SDPTA: succinyldiaminopimelate transaminase | 2-Oxoglutarate + N-Succinyl-LL-2,6-diaminoheptanedioate <-> L-glutamate + N-Succinyl-2-L-amino-6-oxoheptanedioate | cytosol | 2.6.1.17 | 868203.3.3911_8.peg | -
OXPTNDH: glutarate-semialdehyde:NAD+ oxidoreductase | H2O + NAD+ + 5-Oxopentanoate <-> Glutarate + 2 H+ + NADH | cytosol | 1.2.1.20 | - | -
GLCOAS: glutaryl-CoA synthetase | ATP + CoA + Glutarate -> ADP + glutaryl-CoA(5-) + phosphate | cytosol | 6.2.1.6 | - | -
PPRDNDH: Piperideine dehydrogenase | 2 H2O + NAD+ + Piperideine -> 5-Aminopentanoate + H+ + NADH | cytosol | 1.5.1 | - | -
LYSR: Lysine racemase | L-lysine <-> D-lysine | cytosol | - | BD97_RS10755 or BD97_RS03085 | -
DAHAM: D-2,6-Diaminohexanoic acid 5,6-aminomutase | D-lysine <-> 2,5-Diaminohexanoate | cytosol | - | WP_000045290.1 | -
4HTHDS: 4-hydroxy-tetrahydrodipicolinate synthase | L-Aspartate 4-semialdehyde + Pyruvate <-> 4-hydroxy-tetrahydrodipicolinate + H2O + H+ | cytosol | - | 868203.3.2915.peg | -
4HTHDR: 4-hydroxy-tetrahydrodipicolinate reductase | 4-hydroxy-tetrahydrodipicolinate + H+ + NADH <-> H2O + NAD+ + 2,3,4,5-Tetrahydrodipicolinate | cytosol | - | 868203.3.137.peg | -
THDPS: tetrahydrodipicolinate succinylase | H2O + Succinyl-CoA + 2,3,4,5-Tetrahydrodipicolinate -> CoA + N-Succinyl-2-L-amino-6-oxoheptanedioate | cytosol | 2.3.1.117 | 868203.3.278.peg | -
DAPDA: N-acetyl-L,L-diaminopimelate deacetylase | H2O + N6-Acetyl-LL-2,6-diaminoheptanedioate <-> LL-2,6-Diaminoheptanedioate + Acetate | cytosol | 3.5.1.47 | 868203.3.4475_17.peg | -
DAPE: diaminopimelate epimerase | LL-2,6-Diaminoheptanedioate <-> meso-2,6-Diaminoheptanedioate | cytosol | 5.1.1.7 | BD97_RS03255 or WP_001160654.1 | -
DAPDC: diaminopimelate decarboxylase | meso-2,6-Diaminoheptanedioate + H+ -> CO2 + L-lysine | cytosol | 4.1.1.20 | 868203.3.2581_21.peg or 868203.3.4490_22.peg | -
HMR_6975: HMR 6975 | S-Adenosyl-L-methionine + Peptidyl-L-lysine -> Protein N6-Methyl-L-Lysine + S-Adenosyl-L-homocysteine | cytosol | 2.1.1.43 | BD97_RS11280 | -
HMR_6976: S-Adenosyl-L-Methionine:Cytochrome-C-L-Lysine N6-Methyltransferase | Protein N6-Methyl-L-Lysine + S-Adenosyl-L-methionine -> Protein N6,N6-dimethyl-L-lysine + S-Adenosyl-L-homocysteine | cytosol | 2.1.1.43 | BD97_RS11280 | -
SDPDS: succinyl-diaminopimelate desuccinylase | H2O + N-Succinyl-LL-2,6-diaminoheptanedioate -> LL-2,6-Diaminoheptanedioate + Succinate | cytosol | 3.5.1.18 | 868203.3.2906.peg | -